A KEGG organism pathway
Organism: Burkholderia thailandensis H0587 (Prokaryotes > Bacteria > Betaproteobacteria > Burkholderia)
Genes are placed on KEGG's reference pathway by orthology. The organism may not use every step.

Genes
* BTL_2685: histidine kinase-, DNA gyrase B-, and HSP90-like ATPase family protein [K04079]
* BTL_2458: hsp20/alpha crystallin family protein [K13993]
* BTL_3711: hsp20/alpha crystallin family protein [K13993]
* BTL_5072: hsp20/alpha crystallin family protein [K13993]

This pathway is Protein processing in endoplasmic reticulum - Burkholderia thailandensis H0587.
KEGG pathway btz04141
Class: Genetic Information Processing > Folding, sorting and degradation

The endoplasmic reticulum (ER) is a subcellular organelle where proteins are folded with the help of lumenal chaperones. Newly synthesized peptides enter the ER via the sec61 pore and are glycosylated. Correctly folded proteins are packaged into transport vesicles that shuttle them to the Golgi complex. Misfolded proteins are retained within the ER lumen in complex with molecular chaperones. Proteins that are terminally misfolded bind to BiP and are directed toward degradation through the proteasome in a process called ER-associated degradation (ERAD). Accumulation of misfolded proteins in the ER causes ER stress and activates a signaling pathway called the unfolded protein response (UPR). In certain severe situations, however, the protective mechanisms activated by the UPR are not sufficient to restore normal ER function and cells die by apoptosis.
